Cysteine Metabolism in Escherichia coli str. K-12 substr. MG1655
Subsystem of OptFlux repository model iJO1366, a genome-scale metabolic model of Escherichia coli str. K-12 substr. MG1655. It holds 13 reactions and 25 genes.

reaction | equation | compartment | EC | gene rule | PMID
AMPTASECG: alanyl aminopeptidase (cys-gly) | Cys-Gly + H2O → L-Cysteine + Glycine | cytoplasm | 3.4.11.2 | pepD or pepN or pepA or pepB | -
CYSDS: Cysteine Desulfhydrase | L-Cysteine + H2O → Hydrogen sulfide + Ammonium + Pyruvate | cytoplasm | 4.1.99.1 | tnaA or metC | -
CYSS: cysteine synthase | O-Acetyl-L-serine + Hydrogen sulfide → Acetate + L-Cysteine + H+ | cytoplasm | 2.5.1.47, 2.5.1.65 | cysK or cysM | -
CYSDDS: D-cysteine desulfhydrase | D-Cysteine + H2O → Hydrogen sulfide + Ammonium + Pyruvate | cytoplasm | 4.4.1.15 | dcyD | -
CYSSADS: L-cysteine sulfinic acid desulfurase | 3-Sulfino-L-alanine + 2 H+ → L-Alanine + sulfur dioxide | cytoplasm | 4.1.1.12 | csdA | -
MCPST: 3-mercaptopyruvate sulfurtransferase | Hydrogen cyanide + Mercaptopyruvate → H+ + Pyruvate + Thiocyanate | cytoplasm | 2.8.1.2 | sseA | -
SADT2: Sulfate adenyltransferase | ATP + GTP + H2O + Sulfate → Adenosine 5'-phosphosulfate + GDP + Phosphate + Diphosphate | cytoplasm | 2.7.7.4 | cysN and cysD | -
ADSK: adenylyl-sulfate kinase | Adenosine 5'-phosphosulfate + ATP → ADP + H+ + 3'-Phosphoadenylyl sulfate | cytoplasm | 2.7.1.25 | cysC | -
PAPSR: phosphoadenylyl-sulfate reductase (thioredoxin) | 3'-Phosphoadenylyl sulfate + Reduced thioredoxin → 2 H+ + Adenosine 3',5'-bisphosphate + Sulfite + Oxidized thioredoxin | cytoplasm | 1.8.4.8 | (cysH and trxC) or (cysH and trxA) | -
BPNT: 3',5'-bisphosphate nucleotidase | H2O + Adenosine 3',5'-bisphosphate → AMP + Phosphate | cytoplasm | 3.1.3.7 | cysQ | -
SULRi: sulfite reductase (NADPH2) | 5 H+ + 3 Nicotinamide adenine dinucleotide phosphate - reduced + Sulfite → 3 H2O + Hydrogen sulfide + 3 Nicotinamide adenine dinucleotide phosphate | cytoplasm | 1.8.2.2 | cysI and cysJ | -
PAPSR2: phosphoadenylyl-sulfate reductase (glutaredoxin) | glutaredoxin (reduced) + 3'-Phosphoadenylyl sulfate → glutaredoxin (oxidized) + 2 H+ + Adenosine 3',5'-bisphosphate + Sulfite | cytoplasm | 1.8.4.8 | (cysH and grxA) or (cysH and grxB) or (cysH and grxD) or (cysH and grxC) | -
SERAT: serine O-acetyltransferase | Acetyl-CoA + L-Serine ⇌ O-Acetyl-L-serine + Coenzyme A | cytoplasm | 2.3.1.30 | cysE | -

Genes: cysC, pepD, pepN, pepA, pepB, cysQ, dcyD, tnaA, metC, cysK, cysM, csdA, sseA, cysH, trxC, trxA, grxA, grxB, grxD, grxC, cysN, cysD, cysE, cysI, cysJ